One subsystem of Azotobacter vinelandii CA (jmcamza/biotech-strains-gems), a genome-scale metabolic model of Azotobacter vinelandii CA: 3 reactions and 4 genes.
The model file names no subsystems; reactions are grouped by the subsystem or pathway that their identifiers have in BiGG, VMH, KEGG or MetaCyc, so a group may be only a fragment of its pathway.

reaction | equation | compartment | EC | gene rule | PMID
Dehydrogluconokinase | ATP + 2 H+ + 2-Dehydro-D-gluconate => ADP + 6-Phospho-2-dehydro-D-gluconate | cytosol | 2.7.1.13 | ACZ5DL_RS11085 | -
Phosphogluconate 2 dehydrogenase | NADPH + 6-Phospho-2-dehydro-D-gluconate <=> 6-Phospho-D-gluconate + 2 H+ + NADP+ | cytosol | 1.1.1.43 | ACZ5DL_RS11075 | -
GADktpp | FAD [cytosol] + D-Gluconate [periplasm] <=> FADH2 [cytosol] + 2-Dehydro-D-gluconate [periplasm] | several | 1.1.99.3 | ACZ5DL_RS23160 and ACZ5DL_RS23155 | -

Subsystem: Glycolysis